Starch and sucrose metabolism in an organism or community that the file does not name
Subsystem of SRR9275142.asm1 (Gibbons-Lab/2021_microbiome_course_data), a genome-scale metabolic model of an organism or community that the file does not name. It holds 13 reactions and 12 genes.
The model file names no subsystems; reactions are grouped by the subsystem or pathway that their identifiers have in BiGG, VMH, KEGG or MetaCyc, so a group may be only a fragment of its pathway.

- Cellobiose + H2O ⇌ 2 D-Glucose in the cytosol. Beta-glucosidase (EC 3.2.1.21, 3.2.1.74), encoded by k141_43_37 or k141_43_48.
- H2O + Maltose 6'-phosphate ⇌ D-Glucose 6-phosphate + D-Glucose in the cytosol. Maltose 6  phosphate glucosidase (EC 3.2.1.122), no gene assigned.
- H2O + Sucrose 6-phosphate → Beta-D-fructose + D-Glucose 6-phosphate in the cytosol. FFSD_2, encoded by k141_13_2.
- 4 ADPglucose → 4 ADP + Glycogen 4 units linear glucan + 4 H+ in the cytosol. Glycogen synthase  ADPGlc   4 units, no gene assigned.
- Glycogen 4 units linear glucan → Branching glycogen 4 units in the cytosol. 1 4 alpha glucan branching enzyme  glyg4n   bglyg4n, encoded by k141_21_171.
- Branching glycogen 4 units + 4 Phosphate → 4 D-Glucose 1-phosphate in the cytosol. Glycogen phosphorylase  4 units, encoded by k141_18_29.
- Branching glycogen 4 units → Glycogen 4 units linear glucan in the cytosol. Glycogen debranching enzyme  bglyg4n   glyg4n, encoded by k141_16_27.
- Glycogen 4 units linear glucan + 4 Phosphate → 4 D-Glucose 1-phosphate in the cytosol. Glycogen phosphorylase  4 units, encoded by k141_18_29.
- Branching glycogen 4 units + H2O → Maltotetraose in the cytosol. Isoamylase, encoded by k141_16_27.
- ATP + Maltose ⇌ ADP + H+ + Alpha-maltose 1-phosphate in the cytosol. RXN-12960, encoded by k141_38_186.
- 2 Alpha-maltose 1-phosphate → Glycogen 4 units linear glucan + 2 Phosphate in the cytosol. Maltosyltransferase  4 units specific, encoded by k141_22_136.
- H2O + Maltose → 2 D-Glucose in the cytosol. Alpha glucosidase (EC 3.2.1.20), encoded by k141_33_3 or k141_33_51 or k141_38_186 or k141_39_72.
- Maltose + Phosphate → H2O + Maltose 6'-phosphate in the cytosol. MNXR86162, encoded by k141_18_57.